Pathway: Folate transport and metabolism - Yersinia enterocolitica WA
KEGG pathway yew04981
Organism: Yersinia enterocolitica WA (Prokaryotes > Bacteria > Enterobacteria > Yersinia)
Projected from a reference pathway through KEGG orthologs, so not all of it need apply to this organism.
Class: Organismal Systems > Digestive system

Genes
- CH47_152: 5-formyltetrahydrofolate cyclo-ligase [K01934; EC 6.3.3.2]
- folA (CH47_2855): dihydrofolate reductase [K00287; EC 1.5.1.3]
- glyA (CH47_462): serine hydroxymethyltransferase [K00600; EC 2.1.2.1]
- thyA (CH47_225): thymidylate synthase [K00560; EC 2.1.1.45]
- metH (CH47_3863): methionine synthase [K00548; EC 2.1.1.13]
